A KEGG organism pathway
Organism: Malus sylvestris (European crab apple) (Eukaryotes > Plants > Eudicots > Rose family) (part 5 of 13)
Projected from a reference pathway through KEGG orthologs, so not all of it need apply to this organism.

[Reaction sequence 57]
2. Geranyl diphosphate + Isopentenyl diphosphate <=> trans,trans-Farnesyl diphosphate. Geranyl diphosphate + Isopentenyl diphosphate <=> Diphosphate + trans,trans-Farnesyl diphosphate (R02003, EC 2.5.1.10). Catalysed by farnesyl diphosphate synthase: 126585791, 126590148, 126615738, 126623343; geranylgeranyl diphosphate synthase, type II: 126582430, 126602815, LOC126604373, LOC126611010, GGR.
3. trans,trans-Farnesyl diphosphate + Isopentenyl diphosphate <=> Geranylgeranyl diphosphate. trans,trans-Farnesyl diphosphate + Isopentenyl diphosphate <=> Diphosphate + Geranylgeranyl diphosphate (R02061, EC 2.5.1.29). Catalysed by geranylgeranyl diphosphate synthase, type II: 126582430, 126602815, LOC126604373, LOC126611010, GGR.

[Reaction sequence 58]
1. 1D-myo-Inositol 1,3,4-trisphosphate <=> 1D-myo-Inositol 1,3,4,6-tetrakisphosphate. ATP + 1D-myo-Inositol 1,3,4-trisphosphate <=> ADP + 1D-myo-Inositol 1,3,4,6-tetrakisphosphate (R03429, EC 2.7.1.159). Catalysed by inositol-1,3,4-trisphosphate 5/6-kinase / inositol-tetrakisphosphate 1-kinase: LOC126587348 (126587348), LOC126621731 (126621731), LOC126625087 (126625087), LOC126625862 (126625862), 126626055, LOC126632405 (126632405); inositol-1,3,4-trisphosphate 5/6-kinase: ITPK4 (126604047).
2. 1D-myo-Inositol 1,3,4,6-tetrakisphosphate <=> 1D-myo-Inositol 1,3,4,5,6-pentakisphosphate. ATP + 1D-myo-Inositol 1,3,4,6-tetrakisphosphate <=> ADP + 1D-myo-Inositol 1,3,4,5,6-pentakisphosphate (R03478, EC 2.7.1.140). Catalysed by inositol-polyphosphate multikinase: IPK2BETA (126600736).
3. 1D-myo-Inositol 1,3,4,5,6-pentakisphosphate <=> Phytic acid. Phytic acid + ADP <=> 1D-myo-Inositol 1,3,4,5,6-pentakisphosphate + ATP (R05202, EC 2.7.1.158). Catalysed by inositol-pentakisphosphate 2-kinase: 126601893, 126632348.

[Reaction sequence 59]
1. Chorismate <=> Prephenate (R01715, EC 5.4.99.5). Catalysed by chorismate mutase: 126583836, 126595035, 126633474.
2. Prephenate <=> L-Arogenate. Oxaloacetate + L-Arogenate <=> L-Aspartate + Prephenate (R01731, EC 2.6.1.78). Catalysed by bifunctional aspartate aminotransferase and glutamate/aspartate-prephenate aminotransferase: 126602376.
3. L-Arogenate <=> L-Tyrosine. L-Arogenate + NADP+ <=> L-Tyrosine + CO2 + NADPH + H+ (R00733, EC 1.3.1.78). Catalysed by arogenate dehydrogenase (NADP+), plant: 126611608.

[Reaction sequence 60 (genes listed for only part of it)]
1. Pantothenate <=> D-4'-Phosphopantothenate. Reaction R03018. No gene is listed for this step.
2. D-4'-Phosphopantothenate <=> (R)-4'-Phosphopantothenoyl-L-cysteine. ATP + D-4'-Phosphopantothenate + L-Cysteine <=> AMP + Diphosphate + (R)-4'-Phosphopantothenoyl-L-cysteine (R04230, EC 6.3.2.51). Catalysed by phosphopantothenate---cysteine ligase (ATP): 126604729.
3. (R)-4'-Phosphopantothenoyl-L-cysteine <=> Pantetheine 4'-phosphate. (R)-4'-Phosphopantothenoyl-L-cysteine <=> Pantetheine 4'-phosphate + CO2 (R03269, EC 4.1.1.36). Catalysed by phosphopantothenoylcysteine decarboxylase: LOC126599825 (126599825), LOC126600168 (126600168), LOC126627264 (126627264).
4. Pantetheine 4'-phosphate <=> Dephospho-CoA. ATP + Pantetheine 4'-phosphate <=> Diphosphate + Dephospho-CoA (R03035, EC 2.7.7.3). Catalysed by pantetheine-phosphate adenylyltransferase: LOC126604796 (126604796), LOC126604797 (126604797).
5. Dephospho-CoA <=> CoA. Reaction R00130. No gene is listed for this step.

[Reaction sequence 61]
1. Triacylglycerol <=> 1,2-Diacyl-sn-glycerol. Triacylglycerol + H2O <=> 1,2-Diacyl-sn-glycerol + Fatty acid (R02250, EC 3.1.1.3). Catalysed by TAG lipase / steryl ester hydrolase / phospholipase A2 / LPA acyltransferase: SDP1, 126598443.
2. 1,2-Diacyl-sn-glycerol <=> 1-Acylglycerol. 1,2-Diacyl-sn-glycerol + H2O <=> 1-Acylglycerol + Fatty acid (R02687, EC 3.1.1.3). Catalysed by TAG lipase / steryl ester hydrolase / phospholipase A2 / LPA acyltransferase: SDP1, 126598443.
3. 1-Acylglycerol <=> Glycerol. 1-Acylglycerol + H2O <=> Glycerol + Fatty acid (R01351, EC 3.1.1.23). Catalysed by acylglycerol lipase: 126585693, 126627317.

[Reaction sequence 62]
1. Choline <=> Betaine aldehyde. Choline + Oxygen + 2 Reduced ferredoxin + 2 H+ <=> Betaine aldehyde + 2 H2O + 2 Oxidized ferredoxin (R07409, EC 1.14.15.7). Catalysed by choline monooxygenase: LOC126594757 (126594757).
2. Betaine aldehyde <=> Betaine. Betaine aldehyde + NAD+ + H2O <=> Betaine + NADH + 2 H+ (R02565, EC 1.2.1.8). Catalysed by aldehyde dehydrogenase family 7 member A1: 126604407, 126607185. Alternatively: Betaine aldehyde + NADP+ + H2O <=> Betaine + NADPH + 2 H+ (R02566, EC 1.2.1.8). Catalysed by aldehyde dehydrogenase family 7 member A1: 126604407, 126607185.

[Reaction sequence 63]
1. Nitrate <=> Nitrite. Nitrite + NAD+ + H2O <=> Nitrate + NADH + H+ (R00794, EC 1.7.1.1, 1.7.1.2). Catalysed by nitrate reductase (NAD(P)H): LOC126603903 (126603903), LOC126632297 (126632297). Alternatively: Nitrite + NADP+ + H2O <=> Nitrate + NADPH + H+ (R00796, EC 1.7.1.2, 1.7.1.3). Catalysed by nitrate reductase (NAD(P)H): LOC126603903, LOC126632297.
2. Nitrite <=> Ammonia. Ammonia + 2 H2O + 6 Oxidized ferredoxin <=> Nitrite + 6 Reduced ferredoxin + 6 H+ (R00790, EC 1.7.7.1). Catalysed by ferredoxin-nitrite reductase: NIR1 (126622412).

[Reaction sequence 64]
1. Pectin <=> Pectate. Pectin + n H2O <=> n Methanol + Pectate (R02362, EC 3.1.1.11). Catalysed by pectinesterase: LOC126582159 (126582159), LOC126583745 (126583745), LOC126585805 (126585805), LOC126588862 (126588862), LOC126590553 (126590553), LOC126591296 (126591296), LOC126591297 (126591297), LOC126591902 (126591902), LOC126592072 (126592072), LOC126593844 (126593844), LOC126595050 (126595050), LOC126595690 (126595690), LOC126596200 (126596200), LOC126596201 (126596201), LOC126596541 (126596541), LOC126601674 (126601674), LOC126604019 (126604019), LOC126604970 (126604970), LOC126605699 (126605699), LOC126606453 (126606453), LOC126606758 (126606758), LOC126607704 (126607704), LOC126607916 (126607916), LOC126608050 (126608050), LOC126608262 (126608262), LOC126610909 (126610909), LOC126612044 (126612044), LOC126613835 (126613835), LOC126614791 (126614791), LOC126614792 (126614792), LOC126616710 (126616710), LOC126618292 (126618292), 126618312, LOC126618963 (126618963), PMEPCRA (126620905), LOC126621635 (126621635), LOC126621644 (126621644), LOC126626641 (126626641), LOC126629042 (126629042), LOC126629055 (126629055), LOC126630209 (126630209), LOC126630210 (126630210), LOC126630774 (126630774), LOC126631961 (126631961), LOC126632243 (126632243).
2. Pectate <=> Digalacturonate. Pectate + H2O <=> Digalacturonate + Pectate (R02360, EC 3.2.1.15). Catalysed by polygalacturonase: 126583518, 126594322, 126605129, 126617210, 126628324.
3. Digalacturonate <=> D-Galacturonate. Digalacturonate + H2O <=> 2 D-Galacturonate (R07413, EC 3.2.1.67). Catalysed by galacturan 1,4-alpha-galacturonidase: LOC126584461 (126584461), LOC126591298 (126591298), 126592243, LOC126597044 (126597044), 126597054, LOC126606480 (126606480), LOC126607971 (126607971), LOC126609948 (126609948), LOC126616750 (126616750), LOC126617098 (126617098), LOC126621332 (126621332), LOC126622620 (126622620), LOC126634074 (126634074).

[Reaction sequence 65]
1. Ethanolamine <=> Ethanolamine phosphate. ATP + Ethanolamine <=> ADP + Ethanolamine phosphate (R01468, EC 2.7.1.82). Catalysed by ethanolamine kinase: 126593168, 126604419; choline/ethanolamine kinase: LOC126585023 (126585023), LOC126613727 (126613727), CK1 (126621017), LOC126629633 (126629633).
2. Ethanolamine phosphate <=> CDP-ethanolamine. CTP + Ethanolamine phosphate <=> Diphosphate + CDP-ethanolamine (R02038, EC 2.7.7.14). Catalysed by ethanolamine-phosphate cytidylyltransferase: LOC126593920 (126593920), LOC126597399 (126597399), LOC126607919 (126607919), LOC126619224 (126619224).
3. CDP-ethanolamine <=> Phosphatidylethanolamine. CDP-ethanolamine + 1,2-Diacyl-sn-glycerol <=> CMP + Phosphatidylethanolamine (R02057, EC 2.7.8.1). Catalysed by ethanolaminephosphotransferase: 126593394, 126608756.

[Reaction sequence 66]
1. UDP-glucose <=> UDP-glucuronate. UDP-glucose + H2O + 2 NAD+ <=> UDP-glucuronate + 2 NADH + 2 H+ (R00286, EC 1.1.1.22). Catalysed by UDPglucose 6-dehydrogenase: LOC126595008 (126595008), LOC126599619 (126599619), LOC126601930 (126601930), LOC126607081 (126607081), LOC126619552 (126619552), LOC126626309 (126626309).
2. UDP-glucuronate <=> UDP-D-xylose. UDP-glucuronate <=> UDP-D-xylose + CO2 (R01384, EC 4.1.1.35). Catalysed by UDP-glucuronate decarboxylase: 126588381, 126589272, 126593705, 126595532, 126606488, UXS4 (126614839), 126615268, 126620180, 126621414, 126630719; UDP-apiose/xylose synthase: 126590935, 126614569.
3. UDP-D-xylose <=> UDP-L-arabinose. UDP-L-arabinose <=> UDP-D-xylose (R01473, EC 5.1.3.5). Catalysed by UDP-arabinose 4-epimerase: 126581998, 126587954, 126611071, 126621078.

[Reaction sequence 67]
1. UDP-glucose <=> UDP-4-dehydro-6-deoxy-D-glucose. UDP-glucose <=> UDP-4-dehydro-6-deoxy-D-glucose + H2O (R00293, EC 4.2.1.76). Catalysed by UDP-glucose 4,6-dehydratase: LOC126582735 (126582735), 126582739, LOC126590027 (126590027), LOC126604295 (126604295), LOC126611207 (126611207), LOC126616498 (126616498).
2. UDP-4-dehydro-6-deoxy-D-glucose <=> UDP-4-keto-rhamnose (R08704, EC 1.1.1.-, 5.1.3.-). Catalysed by 3,5-epimerase/4-reductase: LOC126619453 (126619453), LOC126625114 (126625114).
3. UDP-4-keto-rhamnose <=> UDP-L-rhamnose. UDP-4-keto-rhamnose + NADPH + H+ <=> UDP-L-rhamnose + NADP+ (R08705, EC 1.1.1.-). Catalysed by 3,5-epimerase/4-reductase: LOC126619453, LOC126625114.

[Reaction sequence 68]
1. myo-Inositol <=> D-Glucuronate. myo-Inositol + Oxygen <=> D-Glucuronate + H2O (R01184, EC 1.13.99.1). Catalysed by inositol oxygenase: 126596819, 126601225, 126607650, 126612092.
2. D-Glucuronate <=> D-Glucuronate 1-phosphate. ATP + D-Glucuronate <=> ADP + D-Glucuronate 1-phosphate (R01476, EC 2.7.1.43). Catalysed by glucuronokinase: 126583469, 126610724.
3. D-Glucuronate 1-phosphate <=> UDP-glucuronate. UTP + D-Glucuronate 1-phosphate <=> Diphosphate + UDP-glucuronate (R01381, EC 2.7.7.64). Catalysed by UDP-sugar pyrophosphorylase: USP.

[Reaction sequence 69]
1. L-Serine <=> O-Acetyl-L-serine. L-Serine + Acetyl-CoA <=> O-Acetyl-L-serine + CoA (R00586, EC 2.3.1.30). Catalysed by serine O-acetyltransferase: 126589966, 126590551, 126599093, 126602358, 126613723, 126615537.
2. O-Acetyl-L-serine + Hydrogen sulfide <=> L-Cysteine. O-Acetyl-L-serine + Hydrogen sulfide <=> L-Cysteine + Acetate (R00897, EC 2.5.1.47). Catalysed by cysteine synthase: 126591078, 126592862, 126596040, 126608561, 126616039, 126620136, 126620138, OASB (126625963); L-3-cyanoalanine synthase/ cysteine synthase: LOC126629085 (126629085), LOC126632106 (126632106).

[Reaction sequence 70]
1. L-Arginine <=> L-Ornithine. L-Arginine + H2O <=> L-Ornithine + Urea (R00551, EC 3.5.3.1). Catalysed by arginase: 126629713.
2. L-Ornithine <=> Putrescine. L-Ornithine <=> Putrescine + CO2 (R00670, EC 4.1.1.17). Catalysed by ornithine decarboxylase: 126621013.

[Reaction sequence 71]
1. L-Glutamate <=> gamma-L-Glutamyl-L-cysteine. ATP + L-Glutamate + L-Cysteine <=> ADP + Orthophosphate + gamma-L-Glutamyl-L-cysteine (R00894, EC 6.3.2.2). Catalysed by glutamate---cysteine ligase: LOC126599865 (126599865), LOC126626487 (126626487), LOC126630677 (126630677).
2. gamma-L-Glutamyl-L-cysteine <=> Glutathione. ATP + gamma-L-Glutamyl-L-cysteine + Glycine <=> ADP + Orthophosphate + Glutathione (R00497, EC 6.3.2.3). Catalysed by glutathione synthase: 126594171, GSH2 (126619078).

[Reaction sequence 72]
1. Sphingosine <=> Sphingosine 1-phosphate. Sphingosine + ATP <=> Sphingosine 1-phosphate + ADP (R01926, EC 2.7.1.91). Catalysed by sphingosine kinase: LOC126624296 (126624296).
2. Sphingosine 1-phosphate <=> Ethanolamine phosphate. Sphingosine 1-phosphate <=> Ethanolamine phosphate + Hexadecenal (R06516, EC 4.1.2.27). Catalysed by sphinganine-1-phosphate aldolase: DPL1 (126596870).

[Reaction sequence 73]
1. p-Coumaroyl-CoA <=> Isoliquiritigenin. p-Coumaroyl-CoA + 3 Malonyl-CoA + NADPH + H+ <=> Isoliquiritigenin + 4 CoA + 3 CO2 + NADP+ + H2O (R06568, EC 2.3.1.170). Catalysed by chalcone synthase: LOC126597529, LOC126619846, LOC126619847, LOC126619848; chalcone reductase: 126597593.
2. Isoliquiritigenin <=> Liquiritigenin (R06556, EC 5.5.1.6). Catalysed by chalcone isomerase: LOC126630392, LOC126632279.

[Reaction sequence 74]
1. Homogentisate + all-trans-Nonaprenyl diphosphate <=> 2-Methyl-6-solanyl-1,4-benzoquinol. Homogentisate + all-trans-Nonaprenyl diphosphate <=> 2-Methyl-6-solanyl-1,4-benzoquinol + Diphosphate + CO2 (R08782, EC 2.5.1.117). Catalysed by homogentisate solanesyltransferase: 126594281, 126600879.
2. 2-Methyl-6-solanyl-1,4-benzoquinol <=> Plastoquinol-9. S-Adenosyl-L-methionine + 2-Methyl-6-solanyl-1,4-benzoquinol <=> S-Adenosyl-L-homocysteine + Plastoquinol-9 (R10709, EC 2.1.1.295). Catalysed by MPBQ/MSBQ methyltransferase: 126589576, 126597382, 126608335, 126617207.

[Reaction sequence 75]
1. L-Arabinose <=> beta-L-Arabinose 1-phosphate. ATP + L-Arabinose <=> ADP + beta-L-Arabinose 1-phosphate (R01754, EC 2.7.1.46). Catalysed by L-arabinokinase: 126604262, 126632160.
2. beta-L-Arabinose 1-phosphate <=> UDP-L-arabinose. UTP + beta-L-Arabinose 1-phosphate <=> Diphosphate + UDP-L-arabinose (R03077, EC 2.7.7.64). Catalysed by UDP-sugar pyrophosphorylase: USP.

[Reaction sequence 76]
1. GDP-mannose <=> GDP-4-dehydro-6-deoxy-D-mannose. GDP-mannose <=> GDP-4-dehydro-6-deoxy-D-mannose + H2O (R00888, EC 4.2.1.47). Catalysed by GDPmannose 4,6-dehydratase: 126588546, 126603590.
2. GDP-4-dehydro-6-deoxy-D-mannose <=> GDP-L-fucose. GDP-L-fucose + NADP+ <=> GDP-4-dehydro-6-deoxy-D-mannose + NADPH + H+ (R05692, EC 1.1.1.271). Catalysed by GDP-L-fucose synthase: 126586571, 126621874.

[Reaction sequence 77]
1. L-Fucose <=> L-Fucose 1-phosphate. ATP + L-Fucose <=> ADP + L-Fucose 1-phosphate (R03161, EC 2.7.1.52). Catalysed by fucokinase / fucose-1-phosphate guanylyltransferase: FKGP (126629529).
2. L-Fucose 1-phosphate <=> GDP-L-fucose. GTP + L-Fucose 1-phosphate <=> Diphosphate + GDP-L-fucose (R01951, EC 2.7.7.30). Catalysed by fucokinase / fucose-1-phosphate guanylyltransferase: FKGP.

[Reaction sequence 78 (genes listed for only part of it)]
1. GTP <=> Formamidopyrimidine nucleoside triphosphate. GTP + H2O <=> Formamidopyrimidine nucleoside triphosphate (R00428, EC 3.5.4.16). Catalysed by GTP cyclohydrolase IA: 126585636, 126622164.
2. Formamidopyrimidine nucleoside triphosphate <=> 2,5-Diaminopyrimidine nucleoside triphosphate. Formamidopyrimidine nucleoside triphosphate + H2O <=> 2,5-Diaminopyrimidine nucleoside triphosphate + Formate (R05046, EC 3.5.4.16). Catalysed by GTP cyclohydrolase IA: 126585636, 126622164.
3. 2,5-Diaminopyrimidine nucleoside triphosphate <=> 2,5-Diamino-6-(5'-triphosphoryl-3',4'-trihydroxy-2'-oxopentyl)-amino-4-oxopyrimidine (R05048, EC 3.5.4.16). Catalysed by GTP cyclohydrolase IA: 126585636, 126622164.
4. 2,5-Diamino-6-(5'-triphosphoryl-3',4'-trihydroxy-2'-oxopentyl)-amino-4-oxopyrimidine <=> 7,8-Dihydroneopterin 3'-triphosphate. 7,8-Dihydroneopterin 3'-triphosphate + H2O <=> 2,5-Diamino-6-(5'-triphosphoryl-3',4'-trihydroxy-2'-oxopentyl)-amino-4-oxopyrimidine (R04639, EC 3.5.4.16). Catalysed by GTP cyclohydrolase IA: 126585636, 126622164.
5. 7,8-Dihydroneopterin 3'-triphosphate <=> Dihydroneopterin phosphate. Reaction R04638. No gene is listed for this step.
6. Dihydroneopterin phosphate <=> 7,8-Dihydroneopterin. Reaction R04621. No gene is listed for this step.
7. 7,8-Dihydroneopterin <=> 6-(Hydroxymethyl)-7,8-dihydropterin. 7,8-Dihydroneopterin <=> Glycolaldehyde + 6-(Hydroxymethyl)-7,8-dihydropterin (R03504, EC 4.1.2.25). Catalysed by 7,8-dihydroneopterin aldolase/epimerase/oxygenase: 126594400, 126600833.
8. 6-(Hydroxymethyl)-7,8-dihydropterin <=> 6-Hydroxymethyl-7,8-dihydropterin diphosphate. ATP + 6-(Hydroxymethyl)-7,8-dihydropterin <=> AMP + 6-Hydroxymethyl-7,8-dihydropterin diphosphate (R03503, EC 2.7.6.3). Catalysed by 2-amino-4-hydroxy-6-hydroxymethyldihydropteridine diphosphokinase / dihydropteroate synthase: 126607207.
9. From the product of step 7: 6-(Hydroxymethyl)-7,8-dihydropterin <=> Dihydropteroate. 6-(Hydroxymethyl)-7,8-dihydropterin + 4-Aminobenzoate <=> Dihydropteroate + H2O (R03066, EC 2.5.1.15). Catalysed by 2-amino-4-hydroxy-6-hydroxymethyldihydropteridine diphosphokinase / dihydropteroate synthase: 126607207.
10. From the product of step 8: 6-Hydroxymethyl-7,8-dihydropterin diphosphate <=> Dihydropteroate. 6-Hydroxymethyl-7,8-dihydropterin diphosphate + 4-Aminobenzoate <=> Diphosphate + Dihydropteroate (R03067, EC 2.5.1.15). Catalysed by 2-amino-4-hydroxy-6-hydroxymethyldihydropteridine diphosphokinase / dihydropteroate synthase: 126607207.
11. Dihydropteroate <=> Dihydrofolate. ATP + Dihydropteroate + L-Glutamate <=> ADP + Orthophosphate + Dihydrofolate (R02237, EC 6.3.2.12). Catalysed by dihydrofolate synthase: GLA1 (126630595).
12. Dihydrofolate <=> Tetrahydrofolate. Tetrahydrofolate + NAD+ <=> Dihydrofolate + NADH + H+ (R00936, EC 1.5.1.3). Catalysed by dihydrofolate reductase / thymidylate synthase: 126586977, 126622017. Alternatively: Tetrahydrofolate + NADP+ <=> Dihydrofolate + NADPH + H+ (R00939, EC 1.5.1.3). Catalysed by dihydrofolate reductase / thymidylate synthase: 126586977, 126622017.

[Reaction sequence 79 (genes listed for only part of it)]
1. D-Ribulose 1,5-bisphosphate <=> 2-Phosphoglycolate + 3-Phospho-D-glycerate. D-Ribulose 1,5-bisphosphate + Oxygen <=> 3-Phospho-D-glycerate + 2-Phosphoglycolate (R03140, EC 4.1.1.39). Catalysed by ribulose-bisphosphate carboxylase large chain: 126608071, rbcL (71712436); ribulose-bisphosphate carboxylase small chain: 126582332, 126607195, RBCS3B (126610768).
2. 2-Phosphoglycolate <=> Glycolate. 2-Phosphoglycolate + H2O <=> Glycolate + Orthophosphate (R01334, EC 3.1.3.18). Catalysed by phosphoglycolate phosphatase: PGLP2 (126587654), 126591856, 126618374.
3. Glycolate + Oxygen <=> Glyoxylate + Hydrogen peroxide (R00475, EC 1.1.3.15). Catalysed by (S)-2-hydroxy-acid oxidase: 126634392.
4. Hydrogen peroxide => Oxygen. Reaction R00009. No gene is listed for this step.
5. From the product of step 3: Glyoxylate + L-Glutamate <=> 2-Oxoglutarate + Glycine. Glycine + 2-Oxoglutarate <=> Glyoxylate + L-Glutamate (R00372, EC 2.6.1.4, 2.6.1.44). Catalysed by alanine-glyoxylate transaminase / (R)-3-amino-2-methylpropionate-pyruvate transaminase: 126593163, AGT2 (126603933), 126617658; alanine-glyoxylate transaminase / serine-glyoxylate transaminase / serine-pyruvate transaminase: 126590883, 126615640; glutamate--glyoxylate aminotransferase: 126597621, 126608014.
- Alternative to step 5: Glyoxylate <=> Glycine. L-Alanine + Glyoxylate <=> Pyruvate + Glycine (R00369, EC 2.6.1.44). Catalysed by alanine-glyoxylate transaminase / (R)-3-amino-2-methylpropionate-pyruvate transaminase: 126593163, AGT2, 126617658; alanine-glyoxylate transaminase / serine-glyoxylate transaminase / serine-pyruvate transaminase: 126590883, 126615640; glutamate--glyoxylate aminotransferase: 126597621, 126608014.
6. Glycine <=> L-Serine. 5,10-Methylenetetrahydrofolate + Glycine + H2O <=> Tetrahydrofolate + L-Serine (R00945, EC 2.1.2.1). Catalysed by glycine hydroxymethyltransferase: 126582096, 126586256, 126593307, 126603649, SHM7 (126604035), 126604178, 126610659, SHM4 (126618702), 126620096, 126632477.
7. L-Serine + Glyoxylate <=> Hydroxypyruvate + Glycine (R00588, EC 2.6.1.45). Catalysed by alanine-glyoxylate transaminase / serine-glyoxylate transaminase / serine-pyruvate transaminase: 126590883, 126615640.
8. Hydroxypyruvate <=> D-Glycerate. D-Glycerate + NAD+ <=> Hydroxypyruvate + NADH + H+ (R01388, EC 1.1.1.29). Catalysed by glycerate dehydrogenase: HPR (126623864). Alternatively: D-Glycerate + NADP+ <=> Hydroxypyruvate + NADPH + H+ (R01392, EC 1.1.1.79). Catalysed by glyoxylate/succinic semialdehyde reductase: GLYR1 (126599329).
9. D-Glycerate <=> 3-Phospho-D-glycerate. ATP + D-Glycerate <=> ADP + 3-Phospho-D-glycerate (R01514, EC 2.7.1.31). Catalysed by D-glycerate 3-kinase: LOC126610194 (126610194).
10. From the product of step 7: Glycine <=> Ammonia. Glycine + Tetrahydrofolate + NAD+ <=> 5,10-Methylenetetrahydrofolate + Ammonia + CO2 + NADH + H+ (R01221, EC 1.4.1.27). Catalysed by dihydrolipoyl dehydrogenase: MTLPD2, LOC126596626, LOC126607044, LOC126608458; glycine cleavage system T protein (aminomethyltransferase): LOC126586420 (126586420), LOC126621604 (126621604); glycine cleavage system H protein: 126586039, 126622174.

[Reaction sequence 80 (genes listed for only part of it)]
1. trans,trans-Farnesyl diphosphate <=> Presqualene diphosphate. 2 trans,trans-Farnesyl diphosphate <=> Diphosphate + Presqualene diphosphate (R00702, EC 2.5.1.21). Catalysed by farnesyl-diphosphate farnesyltransferase: 126584979, 126623101.
2. Presqualene diphosphate <=> Squalene. Presqualene diphosphate + NADPH + H+ <=> Diphosphate + Squalene + NADP+ (R02872, EC 2.5.1.21). Catalysed by farnesyl-diphosphate farnesyltransferase: 126584979, 126623101.
3. Squalene <=> (S)-2,3-Epoxysqualene. Squalene + Oxygen + [Reduced NADPH---hemoprotein reductase] <=> (S)-2,3-Epoxysqualene + [Oxidized NADPH---hemoprotein reductase] + H2O (R02874, EC 1.14.14.17). Catalysed by squalene monooxygenase: 126586692, 126601280, 126603963, 126611228, 126613713, 126623288, 126623289, 126623290, 126623291, 126623292, 126627999, 126628000, 126628006, 126630583, 126632198.
4. (S)-2,3-Epoxysqualene <=> Lanosterol. Reaction R03199. No gene is listed for this step.
5. Lanosterol <=> 4,4-Dimethyl-5alpha-cholesta-8,14,24-trien-3beta-ol. Lanosterol + 3 [Reduced NADPH---hemoprotein reductase] + 3 Oxygen <=> 4,4-Dimethyl-5alpha-cholesta-8,14,24-trien-3beta-ol + Formate + 3 [Oxidized NADPH---hemoprotein reductase] + 4 H2O (R05640, EC 1.14.14.154). Catalysed by sterol 14alpha-demethylase: 126596405, 126607434.
6. 4,4-Dimethyl-5alpha-cholesta-8,14,24-trien-3beta-ol <=> 14-Demethyllanosterol. 14-Demethyllanosterol + NADP+ <=> 4,4-Dimethyl-5alpha-cholesta-8,14,24-trien-3beta-ol + NADPH + H+ (R05639, EC 1.3.1.70). Catalysed by Delta14-sterol reductase: 126593502, 126600161.
7. 14-Demethyllanosterol <=> 4alpha-Methylzymosterol-4-carboxylate. Reaction R07509. No gene is listed for this step.
8. 4alpha-Methylzymosterol-4-carboxylate <=> 3-Keto-4-methylzymosterol. Reaction R07494. No gene is listed for this step.
9. 3-Keto-4-methylzymosterol <=> 4alpha-Methylzymosterol. Reaction R07495. No gene is listed for this step.
10. 4alpha-Methylzymosterol <=> 4alpha-Carboxy-5alpha-cholesta-8,24-dien-3beta-ol. Reaction R12403. No gene is listed for this step.
11. 4alpha-Carboxy-5alpha-cholesta-8,24-dien-3beta-ol <=> Zymosterone. Reaction R12404. No gene is listed for this step.
12. Zymosterone <=> Zymosterol. Reaction R12405. No gene is listed for this step.
13. Zymosterol <=> 5alpha-Cholest-8-en-3beta-ol. Zymosterol + NADPH + H+ <=> 5alpha-Cholest-8-en-3beta-ol + NADP+ (R07498, EC 1.3.1.72). Catalysed by Delta24-sterol reductase: 126595761, 126607710.
14. 5alpha-Cholest-8-en-3beta-ol <=> Lathosterol. Lathosterol <=> 5alpha-Cholest-8-en-3beta-ol (R03353, EC 5.3.3.5). Catalysed by cholestenol Delta-isomerase: 126596058, 126609078.
15. Lathosterol <=> 7-Dehydrocholesterol. Lathosterol + 2 Ferrocytochrome b5 + Oxygen + 2 H+ <=> 7-Dehydrocholesterol + 2 Ferricytochrome b5 + 2 H2O (R07215, EC 1.14.19.20). Catalysed by Delta7-sterol 5-desaturase: 126582199, 126612619.
16. 7-Dehydrocholesterol <=> Cholesterol. Cholesterol + NAD+ <=> 7-Dehydrocholesterol + NADH + H+ (R01451, EC 1.3.1.21). Catalysed by 7-dehydrocholesterol reductase: 126612363, 126634227. Alternatively: Cholesterol + NADP+ <=> 7-Dehydrocholesterol + NADPH + H+ (R01456, EC 1.3.1.21). Catalysed by 7-dehydrocholesterol reductase: 126612363, 126634227.

[Reaction sequence 81 (genes listed for only part of it)]
1. CO2 + D-Ribulose 1,5-bisphosphate <=> 3-Phospho-D-glycerate. D-Ribulose 1,5-bisphosphate + CO2 + H2O <=> 2 3-Phospho-D-glycerate (R00024, EC 4.1.1.39). Catalysed by ribulose-bisphosphate carboxylase large chain: 126608071, rbcL; ribulose-bisphosphate carboxylase small chain: 126582332, 126607195, RBCS3B.
2. 3-Phospho-D-glycerate <=> 3-Phospho-D-glyceroyl phosphate. Reaction R01512 (126586249, 126586365, 126617730, 126624578, 126624586), as in step 7 of reaction sequence 12.
3. 3-Phospho-D-glyceroyl phosphate <=> D-Glyceraldehyde 3-phosphate. Reaction R01061 (126582224, 126586850, 126596217, 126607535, 126609835, 126624581, 126625006), as in step 6 of reaction sequence 12.
4. D-Glyceraldehyde 3-phosphate <=> Glycerone phosphate. Reaction R01015 (LOC126585821, LOC126591222, TIM, LOC126623773, LOC126629625), as in step 5 of reaction sequence 12.
5. D-Glyceraldehyde 3-phosphate + Glycerone phosphate <=> D-Fructose 1,6-bisphosphate. Reaction R01068 (126584960, 126589583, 126590566, 126593510, 126593512, 126596507, 126599534, 126599535, 126607900, 126611826, 126614985, 126624687), as in step 4 of reaction sequence 12.
6. D-Fructose 1,6-bisphosphate <=> D-Fructose 6-phosphate. Reaction R00762 (126586757, 126592908, 126604741, 126617885, 126624039, 126624706), as in step 8 of reaction sequence 19.
7. D-Fructose 6-phosphate + D-Glyceraldehyde 3-phosphate <=> D-Erythrose 4-phosphate + D-Xylulose 5-phosphate. Reaction R01067. No gene is listed for this step.
8. D-Erythrose 4-phosphate + Glycerone phosphate <=> Sedoheptulose 1,7-bisphosphate. Sedoheptulose 1,7-bisphosphate <=> Glycerone phosphate + D-Erythrose 4-phosphate (R01829, EC 4.1.2.13). Catalysed by fructose-bisphosphate aldolase, class I: 126584960, 126589583, 126590566, 126593510, 126593512, 126596507, 126599534, 126599535, 126607900, 126611826, 126614985, 126624687.
9. From the product of step 7: D-Erythrose 4-phosphate + D-Fructose 6-phosphate <=> Sedoheptulose 7-phosphate + D-Glyceraldehyde 3-phosphate. Reaction R08575. No gene is listed for this step.
10. From the product of step 8: Sedoheptulose 1,7-bisphosphate <=> Sedoheptulose 7-phosphate. Sedoheptulose 1,7-bisphosphate + H2O <=> Sedoheptulose 7-phosphate + Orthophosphate (R01845, EC 3.1.3.37). Catalysed by sedoheptulose-bisphosphatase: 126586287, 126622012, 126623100, 126629539.
11. Sedoheptulose 7-phosphate + D-Glyceraldehyde 3-phosphate <=> D-Ribose 5-phosphate + D-Xylulose 5-phosphate. Reaction R01641. No gene is listed for this step.
12. D-Ribose 5-phosphate <=> D-Ribulose 5-phosphate (R01056, EC 5.3.1.6). Catalysed by ribose 5-phosphate isomerase A: 126592686, RPI2 (126596883).
13. From the product of step 11: D-Xylulose 5-phosphate <=> D-Ribulose 5-phosphate. Reaction R01529. No gene is listed for this step.
14. D-Ribulose 5-phosphate <=> D-Ribulose 1,5-bisphosphate. ATP + D-Ribulose 5-phosphate <=> ADP + D-Ribulose 1,5-bisphosphate (R01523, EC 2.7.1.19). Catalysed by phosphoribulokinase: PRK (126607223), LOC126625271 (126625271).

[Reaction sequence 82 (genes listed for only part of it)]
1. L-Aspartate <=> 4-Phospho-L-aspartate. Reaction R00480 (126607708, 126611219, 126634542, LOC126586724, LOC126621502), as in step 1 of reaction sequence 16.
2. 4-Phospho-L-aspartate <=> L-Aspartate 4-semialdehyde. Reaction R02291 (126597081, 126608746), as in step 2 of reaction sequence 16.
3. L-Aspartate 4-semialdehyde <=> L-Homoserine. Reaction R01773 (LOC126586724, LOC126621502), as in step 3 of reaction sequence 28. Alternatively: Reaction R01775 (LOC126586724, LOC126621502), as in step 3 of reaction sequence 28.
4. L-Homoserine <=> O-Succinyl-L-homoserine. Reaction R01777. No gene is listed for this step.
5. O-Succinyl-L-homoserine <=> L-Cystathionine. O-Succinyl-L-homoserine + L-Cysteine <=> L-Cystathionine + Succinate (R03260, EC 2.5.1.48). Catalysed by cystathionine gamma-synthase: 126583738, 126612033.
6. From the product of step 3: L-Homoserine <=> O-Phospho-L-homoserine. Reaction R01771 (126585667), as in step 4 of reaction sequence 28.
7. O-Phospho-L-homoserine <=> L-Cystathionine. Reaction R13363. No gene is listed for this step.
8. L-Cystathionine <=> L-Homocysteine. L-Cystathionine + H2O <=> L-Homocysteine + Ammonia + Pyruvate (R01286, EC 4.4.1.13). Catalysed by cysteine-S-conjugate beta-lyase: CBL (126593620), LOC126599017 (126599017).
9. L-Homocysteine <=> L-Methionine. 5-Methyltetrahydropteroyltri-L-glutamate + L-Homocysteine <=> Tetrahydropteroyltri-L-glutamate + L-Methionine (R04405, EC 2.1.1.14). Catalysed by 5-methyltetrahydropteroyltriglutamate--homocysteine methyltransferase: 126591567, ATMS1 (126593408), 126600067.

[Reaction sequence 83]
1. UDP-N-acetyl-alpha-D-glucosamine <=> UDP-3-O-(3-hydroxytetradecanoyl)-N-acetylglucosamine. (3R)-3-Hydroxytetradecanoyl-[acyl-carrier protein] + UDP-N-acetyl-alpha-D-glucosamine <=> Acyl-carrier protein + UDP-3-O-(3-hydroxytetradecanoyl)-N-acetylglucosamine (R04567, EC 2.3.1.129). Catalysed by UDP-N-acetylglucosamine acyltransferase: 126595453, LPXA (126605070), 126611507.

The pathway described above: Metabolic pathways - Malus sylvestris (European crab apple)
KEGG pathway msyl01100
